One subsystem of . (ModelSEED/MicrobiomeNotebooks), a genome-scale metabolic model of Coprococcus comes ATCC 27758: 23 reactions and 14 genes.
The model file names no subsystems; reactions are grouped by the subsystem or pathway that their identifiers have in BiGG, VMH, KEGG or MetaCyc, so a group may be only a fragment of its pathway.

- NADP + Pretyrosine -> NADPH + CO2 + L-Tyrosine in the cytosol. L-arogenate:NADP+ oxidoreductase (EC 1.3.1.78, 1.3.1.79), encoded by GDGJDA_04950.
- ATP + Shikimate -> ADP + H+ + 3-phosphoshikimate in the cytosol. ATP:shikimate 3-phosphotransferase (EC 2.7.1.71), encoded by GDGJDA_02000 or GDGJDA_09825.
- Phosphoenolpyruvate + 3-phosphoshikimate <-> Phosphate + 5-O--1-Carboxyvinyl-3-phosphoshikimate in the cytosol. Phosphoenolpyruvate:3-phosphoshikimate 5-O-(1-carboxyvinyl)-transferase (EC 2.5.1.19), encoded by GDGJDA_04940.
- 5-O--1-Carboxyvinyl-3-phosphoshikimate -> Phosphate + Chorismate in the cytosol. 5-O-(1-Carboxyvinyl)-3-phosphoshikimate phosphate-lyase (chorismate-forming) (EC 4.2.3.5), encoded by GDGJDA_10130.
- Chorismate -> Prephenate in the cytosol. Chorismate pyruvatemutase (EC 5.4.99.5), encoded by GDGJDA_09965 or GDGJDA_09825 or GDGJDA_09965.
- NAD + Prephenate -> NADH + CO2 + p-hydroxyphenylpyruvate in the cytosol. Prephenate:NAD+ oxidoreductase(decarboxylating) (EC 1.3.1.12), encoded by GDGJDA_04950 or GDGJDA_04940.
- NADP + Prephenate -> NADPH + CO2 + p-hydroxyphenylpyruvate in the cytosol. Prephenate:NADP+ oxidoreductase(decarboxylating) (EC 1.3.1.13), encoded by GDGJDA_04950.
- H+ + Prephenate -> H2O + CO2 + Phenylpyruvate in the cytosol. prephenate hydro-lyase (decarboxylating; phenylpyruvate-forming) (EC 4.2.1.51, 4.2.1.91), encoded by GDGJDA_09965 or GDGJDA_09825 or GDGJDA_09965.
- Oxaloacetate + Pretyrosine <-> L-Aspartate + Prephenate in the cytosol. L-arogenate:2-oxoglutarate aminotransferase (EC 2.6.1.57, 2.6.1.78), encoded by GDGJDA_05575.
- L-Glutamine + Chorismate -> Anthranilate + Pyruvate + L-Glutamate + H+ in the cytosol. Chorismate pyruvate-lyase (amino-accepting) (EC 4.1.3.27), no gene assigned.
- Anthranilate + PRPP -> PPi + H+ + N-5-phosphoribosyl-anthranilate in the cytosol. N-(5-Phospho-D-ribosyl)anthranilate:pyrophosphate phosphoribosyl-transferase (EC 2.4.2.18), no gene assigned.
- N-5-phosphoribosyl-anthranilate -> 1-(2-carboxyphenylamino)-1-deoxyribulose 5-phosphate in the cytosol. N-(5-Phospho-beta-D-ribosyl)anthranilate ketol-isomerase (EC 5.3.1.24), no gene assigned.
- H+ + 1-(2-carboxyphenylamino)-1-deoxyribulose 5-phosphate -> H2O + CO2 + Indoleglycerol phosphate in the cytosol. 1-(2-Carboxyphenylamino)-1-deoxy-D-ribulose-5-phosphate carboxy-lyase(cyclizing) (EC 4.1.1.48), no gene assigned.
- Indoleglycerol phosphate <-> Glyceraldehyde3-phosphate + indol in the cytosol. (1S,2R)-1-C-(indol-3-yl)glycerol 3-phosphate D-glyceraldehyde-3-phosphate-lyase (EC 4.1.2.8, 4.2.1.20), encoded by GDGJDA_14100.
- L-Serine + indol -> H2O + L-Tryptophan in the cytosol. L-serine hydro-lyase (adding indole; L-tryptophan-forming) (EC 4.2.1.122, 4.2.1.20), encoded by GDGJDA_14100.
- NADP + Shikimate <-> NADPH + H+ + 3-Dehydroshikimate in the cytosol. Shikimate:NADP+ 3-oxidoreductase (EC 1.1.1.25, 1.1.1.282), encoded by GDGJDA_09800 or GDGJDA_10060 or GDGJDA_09800 or GDGJDA_10060.
- NAD + Shikimate <-> NADH + H+ + 3-Dehydroshikimate in the cytosol. shikimate:NAD+ 3-oxidoreductase (EC 1.1.1.-, 1.1.1.282), encoded by GDGJDA_09800 or GDGJDA_10060.
- NAD + Quinate <-> NADH + H+ + 5-Dehydroquinate in the cytosol. L-quinate:NAD+ 3-oxidoreductase (EC 1.1.1.24, 1.1.1.282), encoded by GDGJDA_09800 or GDGJDA_10060.
- 5-Dehydroquinate -> H2O + 3-Dehydroshikimate in the cytosol. 3-Dehydroquinate hydro-lyase (EC 4.2.1.10), encoded by GDGJDA_09790.
- NADP + Quinate <-> NADPH + H+ + 5-Dehydroquinate in the cytosol. L-quinate:NADP+ 3-oxidoreductase (EC 1.1.1.282), encoded by GDGJDA_09800 or GDGJDA_10060.
- H2O + Phosphoenolpyruvate + D-Erythrose4-phosphate -> Phosphate + DAHP in the cytosol. Phosphoenolpyruvate:D-erythrose-4-phosphate C-(1-carboxyvinyl)transferase (phosphate hydrolysing, 2-carboxy-2-oxoethyl-forming) (EC 2.5.1.54, 4.1.2.15), encoded by GDGJDA_13350 and GDGJDA_10055.
- DAHP -> Phosphate + 5-Dehydroquinate in the cytosol. 2-Dehydro-3-deoxy-D-arabino-heptonate 7-phosphate phosphate-lyase (cyclyzing) (EC 4.2.3.4), encoded by GDGJDA_10050.
- NAD + Pretyrosine -> NADH + CO2 + L-Tyrosine in the cytosol. L-arogenate:NAD+ oxidoreductase (EC 1.3.1.43, 1.3.1.79), encoded by GDGJDA_04950.

Genes: GDGJDA_14100, GDGJDA_04950, GDGJDA_02000, GDGJDA_09825, GDGJDA_04940, GDGJDA_10050, GDGJDA_09965, GDGJDA_09800, GDGJDA_10060, GDGJDA_10130, GDGJDA_05575, GDGJDA_09790, GDGJDA_13350, GDGJDA_10055

Subsystem: Phenylalanine, tyrosine and tryptophan biosynthesis